KBase model GCF_000833025.1: Valine, leucine and isoleucine degradation
Organism: Myroides profundi
22 reactions and 15 genes.
The model file names no subsystems; reactions are grouped by the subsystem or pathway that their identifiers have in BiGG, VMH, KEGG or MetaCyc, so a group may be only a fragment of its pathway.

reaction | equation | compartment | EC | gene rule | PMID
rxn02933_c0: (2S,3S)-3-hydroxy-2-methylbutanoyl-CoA:NAD+ oxidoreductase | NAD + 2-methyl-3-hydroxy-butyryl-CoA ⇌ NADH + H+ + 2-Methylacetoacetyl-CoA | cytosol | 1.1.1.178, 1.1.1.35 | MPR_RS07200 | -
rxn00676_c0: acetyl-CoA:propanoyl-CoA 2-C-acetyltransferase | Acetyl-CoA + Propionyl-CoA ⇌ CoA + 2-Methylacetoacetyl-CoA | cytosol | 2.3.1.16, 2.3.1.9 | MPR_RS07195 and MPR_RS04065 | -
rxn01925_c0: 2-methylpropanoyl-CoA:enzyme N6-(dihydrolipoyl)lysine S-(2-methylpropanoyl)transferase | Dihydrolipoamide + Isobutyryl-CoA ⇌ CoA + S-(2-Methylpropionyl)-dihydrolipoamide | cytosol | 2.3.1.168 | MPR_RS15065 | -
rxn07431_c0: rxn07431 | Lipoamide + 2-Methyl-1-hydroxypropyl-TPP ⇌ TPP + S-(2-Methylpropionyl)-dihydrolipoamide | cytosol | 1.2.4.4 | MPR_RS05860 and MPR_RS05875 | -
rxn07434_c0: rxn07434 | TPP + H+ + 3MOP → CO2 + 2-Methyl-1-hydroxybutyl-TPP | cytosol | 1.2.4.4 | MPR_RS05860 and MPR_RS05875 | -
rxn07435_c0: rxn07435 | Lipoamide + 2-Methyl-1-hydroxybutyl-TPP ⇌ TPP + S-(2-Methylbutanoyl)-dihydrolipoamide-E | cytosol | 1.2.4.4 | MPR_RS05860 and MPR_RS05875 | -
rxn07433_c0: rxn07433 | Lipoamide + 3-Methyl-1-hydroxybutyl-TPP ⇌ TPP + S-(3-Methylbutanoyl)-dihydrolipoamide-E | cytosol | 1.2.4.4 | MPR_RS05860 and MPR_RS05875 | -
rxn07430_c0: rxn07430 | TPP + H+ + 3-Methyl-2-oxobutanoate → CO2 + 2-Methyl-1-hydroxypropyl-TPP | cytosol | 1.2.4.4 | MPR_RS05860 and MPR_RS05875 | -
rxn07432_c0: rxn07432 | TPP + H+ + 4MOP → CO2 + 3-Methyl-1-hydroxybutyl-TPP | cytosol | 1.2.4.4 | MPR_RS05860 and MPR_RS05875 | -
rxn06586_c0: 3-methylbutanoyl-CoA:enzyme N6-(dihydrolipoyl)lysine S-(3-methylbutanoyl)transferase | Dihydrolipoamide + Isovaleryl-CoA ⇌ CoA + S-(3-Methylbutanoyl)-dihydrolipoamide-E | cytosol | 2.3.1.168 | MPR_RS15065 | -
rxn06335_c0: (S)-2-methylbutanoyl-CoA:enzyme N6-(dihydrolipoyl)lysine S-(2-methylbutanoyl)transferase | Dihydrolipoamide + 2-Methylbutyryl-CoA ⇌ CoA + S-(2-Methylbutanoyl)-dihydrolipoamide-E | cytosol | 2.3.1.168 | MPR_RS15065 | -
rxn01504_c0: (S)-3-Hydroxy-3-methylglutaryl-CoA hydro-lyase (trans-3-methylglutaconyl-CoA-forming) | HMG-CoA ⇌ H2O + 3-Methylglutaconyl-CoA | cytosol | 4.2.1.18 | MPR_RS01265 | -
rxn02889_c0: 3-Methylcrotonoyl-CoA:carbon-dioxide ligase (ADP-forming) | ATP + H2CO3 + Dimethylacryloyl-CoA ⇌ ADP + Phosphate + H+ + 3-Methylglutaconyl-CoA | cytosol | 6.4.1.4 | MPR_RS13010 | -
rxn01575_c0: L-Isoleucine:2-oxoglutarate aminotransferase | 2-Oxoglutarate + L-Isoleucine ⇌ L-Glutamate + 3MOP | cytosol | 2.6.1.42 | MPR_RS12505 | -
rxn00903_c0: L-Valine:2-oxoglutarate aminotransferase | 2-Oxoglutarate + L-Valine ⇌ L-Glutamate + 3-Methyl-2-oxobutanoate | cytosol | 2.6.1.42, 2.6.1.6 | MPR_RS12505 | -
rxn00806_c0: L-Leucine:2-oxoglutarate aminotransferase | 2-Oxoglutarate + L-Leucine ⇌ L-Glutamate + 4MOP | cytosol | 2.6.1.42, 2.6.1.6, 2.6.1.67 | MPR_RS12505 | -
rxn00804_c0: L-leucine:NAD+ oxidoreductase(deaminating) | H2O + NAD + L-Leucine ⇌ NADH + NH3 + H+ + 4MOP | cytosol | 1.4.1.9 | MPR_RS02505 | -
rxn01045_c0: L-Valine:NAD+ oxidoreductase(deaminating) | H2O + NAD + L-Valine ⇌ NADH + NH3 + H+ + 3-Methyl-2-oxobutanoate | cytosol | 1.4.1.-, 1.4.1.23, 1.4.1.9 | MPR_RS02505 | -
rxn02949_c0: (S)-3-Hydroxyisobutyryl-CoA hydro-lyase | H2O + Methacrylyl-CoA ⇌ (S)-3-Hydroxyisobutyryl-CoA | cytosol | 4.2.1.17 | MPR_RS17150 | -
rxn03433_c0: (S)-3-Hydroxyisobutyryl-CoA hydrolase | H2O + (S)-3-Hydroxyisobutyryl-CoA → CoA + H+ + 3-Hydroxyisobutyrate | cytosol | 3.1.2.4 | MPR_RS06825 | -
rxn02934_c0: (2S,3S)-3-Hydroxy-2-methylbutanoyl-CoA hydro-liase | 2-methyl-3-hydroxy-butyryl-CoA ⇌ H2O + Tiglyl-CoA | cytosol | 4.2.1.17 | MPR_RS17150 or MPR_RS07200 | -
rxn00602_c0: (R)-Methylmalonyl-CoA CoA-carbonylmutase | L-methylmalonyl-CoA ⇌ Succinyl-CoA | cytosol | 5.4.99.2 | MPR_RS03675 and MPR_RS03680 and MPR_RS07565 | -